SRR9205675.asm1 (Gibbons-Lab/2021_microbiome_course_data): Methionine Metabolism
Organism: an organism or community that the file does not name
27 reactions and 23 genes.
The model file names no subsystems; reactions are grouped by the subsystem or pathway that their identifiers have in BiGG, VMH, KEGG or MetaCyc, so a group may be only a fragment of its pathway.

reaction | equation | compartment | EC | gene rule | PMID
Acireductone dioxygenase | 1,2-Dihydroxy-5-(methylthio)pent-1-en-3-one + O2 → 4-Methylthio-2-oxobutanoate + Formate + H+ | cytosol | 1.13.11.54 | - | -
Methionine transaminase | 4-Methylthio-2-oxobutanoate + L-Glutamate ⇌ 2-Oxoglutarate + H+ + L-Methionine | cytosol | 2.6.1.5, 2.6.1.57 | k141_182_11 or k141_89_11 | -
Methionine adenosyltransferase | ATP + H2O + L-Methionine → S-Adenosyl-L-methionine + Phosphate + Diphosphate | cytosol | 2.5.1.6 | k141_141_14 or k141_42_2 or (k141_30_13 and k141_42_2) | -
Cytosine 5 methyltransferase | S-Adenosyl-L-methionine + Cytosine ⇌ 5-Methylcytosine + S-Adenosyl-L-homocysteine + H+ | cytosol | 2.1.1.37 | k141_154_161 | -
S-adenosylhomocysteine nucleosidase | S-Adenosyl-L-homocysteine + H2O → Adenine + S-Ribosyl-L-homocysteine | cytosol | 3.2.2.9 | k141_185_69 | -
Adenosylhomocysteinase | S-Adenosyl-L-homocysteine + H2O ⇌ Adenosine + L-Homocysteine | cytosol | 3.3.1.1 | k141_108_37 | -
Cystathionine beta synthase | L-Homocysteine + L-Serine → L-Cystathionine + H2O | cytosol | 4.2.1.22 | k141_132_44 or k141_13_9 | -
Cystathionine g lyase | L-Cystathionine + H2O → 2-Oxobutanoate + L-Cysteine + Ammonium | cytosol | 4.4.1.1 | k141_122_35 or k141_89_30 | -
Metb1 (rev) | O Acetyl L homoserine + L-Cysteine ⇌ Acetate + L-Cystathionine + H+ | cytosol | 2.5.1.48 | k141_122_35 or k141_144_19 | -
HCYSS2 | Acetate + H+ + L-Homocysteine + Sulfite + Oxidized thioredoxin → O Acetyl L homoserine + Reduced thioredoxin + Thiosulfate | cytosol | - | k141_89_30 | -
O acetylhomoserine  thiol  lyase | O Acetyl L homoserine + Methanethiol → Acetate + H+ + L-Methionine | cytosol | 2.5.1.49 | k141_89_30 or (k141_13_9 and k141_144_19) | -
Methionine g lyase | H2O + L-Methionine → 2-Oxobutanoate + Methanethiol + Ammonium | cytosol | 4.4.1.11 | k141_89_30 | -
Methionine oxidation (spontaneous) | Hydrogen peroxide + L-Methionine → H2O + L-Methionine Sulfoxide | cytosol | - | none (spontaneous) | -
L-methionine-S-oxide reductase | L-Methionine Sulfoxide + Reduced thioredoxin → H2O + L-Methionine + Oxidized thioredoxin | cytosol | 1.8.4.13, 1.8.4.14 | k141_41_22 or k141_89_143 or (k141_114_50 and k141_173_20) or (k141_114_50 and k141_89_143) or (k141_173_20 and k141_41_22) or (k141_41_22 and k141_89_143) | -
Methionine oxidation 2 (spontaneous) | Hydrogen peroxide + L-Methionine → H2O + L-methionine-R-sulfoxide | cytosol | - | none (spontaneous) | -
L-methionine-R-sulfoxide reductase | L-methionine-R-sulfoxide + Reduced thioredoxin → H2O + L-Methionine + Oxidized thioredoxin | cytosol | 1.8.4.14 | k141_41_22 or k141_89_143 or (k141_114_50 and k141_173_20) or (k141_114_50 and k141_89_143) or (k141_173_20 and k141_41_22) or (k141_41_22 and k141_89_143) | -
MS_1 | L-Homocysteine + 5 Methyltetrahydropteroyltri L glutamate C25H36N8O12 ⇌ Tetrahydropteroyltri L glutamate C24H34N8O12 + L-Methionine | cytosol | - | k141_155_40 | -
O acetylhomoserine  thiol  lyase | O Acetyl L homoserine + Hydrogen sulfide → Acetate + H+ + L-Homocysteine | cytosol | 2.5.1.49 | k141_144_19 or k141_89_30 | -
Homocysteine S-methyltransferase | S-Adenosyl-L-methionine + L-Homocysteine → S-Adenosyl-L-homocysteine + H+ + L-Methionine | cytosol | 2.1.1.10 | k141_173_64 or k141_185_64 | -
Methionine synthase | 5-Methyltetrahydrofolate + L-Homocysteine → H+ + L-Methionine + 5,6,7,8-Tetrahydrofolate | cytosol | 2.1.1.13 | k141_173_64 | -
O succinylhomoserine lyase  H2S | Hydrogen sulfide + O-Succinyl-L-homoserine ⇌ L-Homocysteine + Succinate + H+ | cytosol | 2.5.1.-, 2.5.1.48 | k141_144_19 or k141_89_30 | -
O-succinylhomoserine lyase (H2S) | Hydrogen sulfide + O-Succinyl-L-homoserine ⇌ H+ + L-Homocysteine + Succinate | cytosol | 2.5.1.-, 2.5.1.48 | k141_144_19 or k141_89_30 | -
Cystathionine b-lyase | L-Cystathionine + H2O → L-Homocysteine + Ammonium + Pyruvate | cytosol | 4.4.1.8 | k141_122_35 or k141_123_28 or k141_89_30 or k141_92_59 | -
O-succinylhomoserine lyase (L-cysteine) | L-Cysteine + O-Succinyl-L-homoserine → L-Cystathionine + H+ + Succinate | cytosol | 2.5.1.48 | k141_122_35 or k141_144_19 or k141_89_30 | -
Homoserine O trans acetylase | Acetyl-CoA + L-Homoserine → O Acetyl L homoserine + CoA | cytosol | 2.3.1.31 | k141_89_13 or k141_89_30 | -
Homoserine O-succinyltransferase | L-Homoserine + Succinyl-CoA → CoA + O-Succinyl-L-homoserine | cytosol | 2.3.1.46 | k141_89_13 | -
O succinylhomoserine lyase  elimination   reversible | H2O + O-Succinyl-L-homoserine → 2-Oxobutanoate + H+ + Ammonium + Succinate | cytosol | 2.5.1.48, 4.2.99.9 | k141_144_19 | -